I49 (AGStecher/OMM12-Resource): glycine biosynthesis II
Organism: Limosilactobacillus reuteri
7 reactions and 5 genes.

- Pyruvate + NAD + CoA => CO2 + NADH + Acetyl-CoA in the cytosol. pyruvate:NAD+ 2-oxidoreductase (CoA-acetylating) (EC 1.8.1.4, 1.6.4.3), encoded by (QQR14966_1 and QQR14967_1) or QQR14964_1 or QQR14965_1 or QQR15427_1.
- NAD + Glycine + Tetrahydrofolate => CO2 + NADH + NH3 + 5-10-Methylenetetrahydrofolate in the cytosol. glycine synthase (EC 1.8.1.4, 1.6.4.3), encoded by QQR14964_1 or QQR15427_1.
- NAD + Dihydrolipoamide <=> H+ + NADH + Lipoamide in the cytosol. Dihydrolipoamide:NAD+ oxidoreductase (EC 1.8.1.4, 1.6.4.3), encoded by QQR14964_1 or QQR15427_1.
- H+ + NAD + CoA + 2-Oxoadipate => CO2 + NADH + Glutaryl-CoA in the cytosol. 2-oxoadipate dehydrogenase complex (EC 1.8.1.4, 1.6.4.3), encoded by QQR14964_1 or QQR14965_1 or QQR15427_1.
- NAD + Dihydrolipolprotein <=> H+ + NADH + Lipoylprotein in the cytosol. dihydrolipoylprotein:NAD+ oxidoreductase (EC 1.8.1.4, 1.6.4.3), encoded by QQR14964_1 or QQR15427_1.
- NAD + 2-Oxoglutarate + CoA => CO2 + NADH + Succinyl-CoA in the cytosol. 2-Oxoglutarate dehydrogenase complex (EC 1.8.1.4, 1.6.4.3), encoded by QQR14964_1 or QQR14965_1 or QQR15427_1.
- NAD + Dihydrolipoamide-E <=> H+ + NADH + Enzyme N6-(lipoyl)lysine in the cytosol. enzyme N6-(dihydrolipoyl)lysine:NAD+ oxidoreductase (EC 1.8.1.4, 1.6.4.3), encoded by QQR14964_1 or QQR15427_1.